Porphyrin and chlorophyll metabolism in [Clostridium] sp. CAG:448 (metagenomic species pangenome msp_0540)
Subsystem of Gut microbiome atlas model msp_0540, a genome-scale metabolic model of [Clostridium] sp. CAG:448 (metagenomic species pangenome msp_0540). It holds 22 reactions.
The model file names no subsystems; reactions are grouped by the subsystem or pathway that their identifiers have in BiGG, VMH, KEGG or MetaCyc, so a group may be only a fragment of its pathway.

- 2 5-Aminolevulinate => 2 H2O + H+ + Porphobilinogen in the cytosol. 5-Aminolevulinate hydro-lyase(adding 5-aminolevulinate and (EC 4.2.1.24), no gene assigned.
- H2O + 4 Porphobilinogen => 4 NH3 + Hydroxymethylbilane in the cytosol. Porphobilinogen ammonia-lyase (polymerizing) (EC 2.5.1.61, 4.3.1.8), no gene assigned.
- Hydroxymethylbilane <=> H2O + UroporphyrinogenIII in the cytosol. Hydroxymethylbilane hydro-lyase(cyclizing) (EC 4.2.1.75), no gene assigned.
- Protoporphyrin + Fe2+ => Heme + 2 H+ in the cytosol. Protoporphyrin ferro-lyase (EC 4.99.1.1), no gene assigned.
- 5-Aminolevulinate <=> L-Glutamate1-semialdehyde in the cytosol. (S)-4-Amino-5-oxopentanoate 4,5-aminomutase (EC 5.4.3.8), no gene assigned.
- NADPH + H+ + L-Glutamyl-tRNA-Glu <=> NADP + L-Glutamate1-semialdehyde + tRNA-Glu in the cytosol. L-glutamate-semialdehyde: NADP+ (EC 1.2.1.70), no gene assigned.
- ATP + L-Glutamate + H+ + tRNA-Glu => PPi + AMP + L-Glutamyl-tRNA-Glu in the cytosol. L-Glutamate:tRNA(Glu) ligase (AMP-forming) (EC 6.1.1.17, 6.1.1.24), no gene assigned.
- O2 + 2 H+ + CoproporphyrinogenIII => 2 H2O + 2 CO2 + ProtoporphyrinogenIX in the cytosol. Coproporphyrinogen:oxygen oxidoreductase(decarboxylating) (EC 1.3.3.3), no gene assigned.
- 2 S-Adenosyl-L-methionine + CoproporphyrinogenIII <=> 2 CO2 + 2 L-Methionine + ProtoporphyrinogenIX + 2 5'-Deoxyadenosine in the cytosol. coproporphyrinogen-III:S-adenosyl-L-methionine (EC 1.3.99.22), no gene assigned.
- Nicotinate ribonucleotide + Dimethylbenzimidazole <=> H+ + Niacin + alpha-Ribazole 5'-phosphate in the cytosol. Nicotinate-nucleotide:dimethylbenzimidazole (EC 2.4.2.21), no gene assigned.
- H2O + alpha-Ribazole 5'-phosphate => Phosphate + H+ + alpha-Ribazole in the cytosol. alpha-ribazole 5-phosphate phosphatase (EC 3.1.3.73), no gene assigned.
- alpha-Ribazole + Adenosylcobinamide-GDP <=> GMP + Calomide in the cytosol. Adenosylcobalamin 5'-phosphate synthase (EC 2.7.8.26), no gene assigned.
- ATP + Cbl <=> Calomide + Triphosphate in the cytosol. cob(I)alamin adenosyltransferase (EC 2.5.1.17), no gene assigned.
- Triphosphate + Adenosyl cobyrinate diamide => ATP + Cob(I)yrinate diamide in the cytosol. ATP:cob(I)yrinic acid-a,c-diamide Cobeta-adenosyltransferase (EC 2.5.1.17), no gene assigned.
- Triphosphate + Adenosyl cobinamide => ATP + Cobinamide in the cytosol. ATP:cobinamide Cobeta-adenosyltransferase (EC 2.5.1.17), no gene assigned.
- S-Adenosyl-L-methionine + Precorrin 4 <=> S-Adenosyl-homocysteine + H+ + Precorrin 5 in the cytosol. S-adenosyl-L-methionine:precorrin-4 C11 methyltransferase (EC 2.1.1.133), no gene assigned.
- S-Adenosyl-L-methionine + Cobalt-precorrin 4 <=> S-Adenosyl-homocysteine + Cobalt-precorrin 5 in the cytosol. cobalt-precorrin-4 methyltransferase (EC 2.1.1.133), no gene assigned.
- ADP + H+ + Adenosyl cobinamide phosphate => ATP + Adenosyl cobinamide in the cytosol. Adenosyl cobinamide kinase (EC 2.7.1.156), no gene assigned.
- GTP + H+ + Adenosyl cobinamide phosphate <=> PPi + Adenosylcobinamide-GDP in the cytosol. Adenosyl cobinamide phosphate guanyltransferase (EC 2.7.7.62), no gene assigned.
- GDP + H+ + Adenosyl cobinamide phosphate => GTP + Adenosyl cobinamide in the cytosol. rxn04413 (EC 2.7.1.156), no gene assigned.
- 2 H2O + 2 ATP + 2 L-Glutamine + Hydrogenobyrinate <=> 2 ADP + 2 Phosphate + 2 L-Glutamate + 2 H+ + Hydrogenobyrinate diamide in the cytosol. rxn06887 (EC 6.3.5.9), no gene assigned.
- 2 H2O + 2 ATP + 2 L-Glutamine + Cobyrinate <=> 2 ADP + 2 Phosphate + 2 L-Glutamate + 2 H+ + Cob(II)yrinate diamide in the cytosol. rxn06979 (EC 6.3.1.-), no gene assigned.